One subsystem of AGORA2 Enterococcus faecium 109 A1, a genome-scale metabolic model of Enterococcus faecium 109 A1, version 2.01: 18 reactions and 3 genes.

1. Hydrolysis of L-alanyl-L-aspartate, EC 3.4.11.23
   L-alanyl-L-aspartate + H2O ⇌ L-alanine + L-aspartate  (cytosol)
   Genes: SCW_RS14070 or SCW_RS14305 or SCW_RS06315

2. Hydrolysis of L-alanyl-L-glutamine, EC 3.4.11.23
   L-alanyl-L-glutamine + H2O ⇌ L-alanine + L-glutamine  (cytosol)
   Genes: SCW_RS14070 or SCW_RS14305 or SCW_RS06315

3. Hydrolysis of L-alanyl-L-glutamate, EC 3.4.11.23
   L-alanyl-L-glutamate + H2O ⇌ L-alanine + L-glutamate  (cytosol)
   Genes: SCW_RS14070 or SCW_RS14305 or SCW_RS06315

4. Hydrolysis of L-alanylglycine, EC 3.4.11.23
   L-alanylglycine + H2O ⇌ L-alanine + Glycine  (cytosol)
   Genes: SCW_RS14070 or SCW_RS14305 or SCW_RS06315

5. Hydrolysis of L-alanyl-L-histidine, EC 3.4.11.23
   L-alanyl-L-histidine + H2O ⇌ L-alanine + L-histidine  (cytosol)
   Genes: SCW_RS14070 or SCW_RS14305 or SCW_RS06315

6. Hydrolysis of L-alanyl-L-leucine, EC 3.4.11.23
   L-alanyl-L-leucine + H2O ⇌ L-alanine + L-leucine  (cytosol)
   Genes: SCW_RS14070 or SCW_RS14305 or SCW_RS06315

7. Hydrolysis of L-alanyl-L-threonine, EC 3.4.11.23
   L-alanyl-L-threonine + H2O ⇌ L-alanine + L-threonine  (cytosol)
   Genes: SCW_RS14070 or SCW_RS14305 or SCW_RS06315

8. Hydrolysis of L-methionyl-L-alanine, EC 3.4.11.23
   H2O + L-methionyl-L-alanine ⇌ L-alanine + L-methionine  (cytosol)
   Genes: SCW_RS14070 or SCW_RS14305 or SCW_RS06315

9. Hydrolysis of Glycyl-L-methionine, EC 3.4.11.23
   Glycyl-L-methionine + H2O ⇌ Glycine + L-methionine  (cytosol)
   Genes: SCW_RS14070 or SCW_RS14305 or SCW_RS06315

10. Hydrolysis of Glycyl-L-asparagine, EC 3.4.11.23
   Glycyl-L-asparagine + H2O ⇌ L-asparagine + Glycine  (cytosol)
   Genes: SCW_RS14070 or SCW_RS14305 or SCW_RS06315

11. Hydrolysis of Glycyl-L-aspartate, EC 3.4.11.23
   Glycyl-L-aspartate + H2O ⇌ L-aspartate + Glycine  (cytosol)
   Genes: SCW_RS14070 or SCW_RS14305 or SCW_RS06315

12. Hydrolysis of Glycyl-L-glutamine, EC 3.4.11.23
   Glycyl-L-glutamine + H2O ⇌ L-glutamine + Glycine  (cytosol)
   Genes: SCW_RS14070 or SCW_RS14305 or SCW_RS06315

13. Hydrolysis of Glycyl-L-glutamate, EC 3.4.11.23
   Glycyl-L-glutamate + H2O ⇌ L-glutamate + Glycine  (cytosol)
   Genes: SCW_RS14070 or SCW_RS14305 or SCW_RS06315

14. Hydrolysis of Glycylleucine, EC 3.4.11.2
   Glycylleucine + H2O ⇌ Glycine + L-leucine  (cytosol)
   Genes: SCW_RS14070 or SCW_RS14305 or SCW_RS06315

15. Hydrolysis of Glycylphenylalanine, EC 3.4.11.2
   Glycylphenylalanine + H2O ⇌ Glycine + L-phenylalanine  (cytosol)
   Genes: SCW_RS14070 or SCW_RS14305 or SCW_RS06315

16. Hydrolysis of Prolylglycine, EC 3.4.13.18
   Glycylproline + H2O ⇌ Glycine + L-proline  (cytosol)
   Genes: SCW_RS14070 or SCW_RS14305 or SCW_RS06315

17. Hydrolysis of Glycyl-L-tyrosine, EC 3.4.11.23
   Glycyl-L-tyrosine + H2O ⇌ Glycine + L-tyrosine  (cytosol)
   Genes: SCW_RS14070 or SCW_RS14305 or SCW_RS06315

18. Gly-Cys aminopeptidase
   Gly-Cys + H2O → L-cysteine + Glycine  (cytosol)
   Genes: SCW_RS14070 or SCW_RS14305 or SCW_RS06315

Subsystem: Peptide metabolism